One subsystem of Lactobacillus casei UW1 (Tjmoutinho/Lactobacillus), a genome-scale metabolic model of Lacticaseibacillus casei UW1: 3 reactions and 2 genes.
The model file names no subsystems; reactions are grouped by the subsystem or pathway that their identifiers have in BiGG, VMH, KEGG or MetaCyc, so a group may be only a fragment of its pathway.

- NAD + 4-Hydroxy-5-phenyltetrahydro-1,3-oxazin-2-one <=> NADH + H+ + 5-Phenyl-1,3-oxazinane-2,4-dione in the cytosol. 4-hydroxy-5-phenyltetrahydro-1,3-oxazin-2-one:NAD+ oxidoreductase (EC 1.1.1.1), encoded by 1051660_._3_._peg_._2280 or 1051660_._3_._peg_._739.
- NADH + H+ + Aldophosphamide <=> NAD + Alcophosphamide in the cytosol. alcophosphamide:NAD+ oxidoreductase (EC 1.1.1.1), encoded by 1051660_._3_._peg_._2280 or 1051660_._3_._peg_._739.
- NAD + 2-Phenyl-1,3-propanediol monocarbamate <=> NADH + H+ + 3-Carbamoyl-2-phenylpropionaldehyde in the cytosol. 2-phenyl-1,3-propanediol monocarbamate:NAD+ oxidoreductase (EC 1.1.1.1), encoded by 1051660_._3_._peg_._2280 or 1051660_._3_._peg_._739.

Subsystem: Drug metabolism - cytochrome P450